dipicolinate biosynthesis in an organism or community that the file does not name
Subsystem of B_fragilis_NCTC9343 (cumbof/muODE), a genome-scale metabolic model of an organism or community that the file does not name. It holds 3 reactions and 5 genes.

1. ATP:L-aspartate 4-phosphotransferase (rxn00337_c0), EC 2.7.2.4
   ATP + L-Aspartate <=> ADP + 4-Phospho-L-aspartate  (cytosol)
   Genes: NC_003228_3_2818 or NC_003228_3_531
   KEGG R00480; MetaNetX MNXR96085

2. L-Aspartate-4-semialdehyde:NADP+ oxidoreductase (phosphorylating) (rxn01643_c0), EC 1.2.1.11
   Phosphate + NADP + L-Aspartate4-semialdehyde <=> H+ + NADPH + 4-Phospho-L-aspartate  (cytosol)
   Genes: NC_003228_3_367
   KEGG R02291; MetaNetX MNXR96039

3. L-Aspartate-4-semialdehyde hydro-lyase (adding pyruvate and cyclizing) (rxn01644_c0), EC 4.3.3.7
   Pyruvate + L-Aspartate4-semialdehyde => H+ + H2O + (2S,4S)-4-Hydroxy-2,3,4,5-tetrahydrodipicolinate  (cytosol)
   Genes: NC_003228_3_2415 or NC_003228_3_3794